895_or_mb1_mdr_rdr_dp_mb2_lib_bz_fix (JorgeAEP/JorgeEspejel_MasterThesis): genome-scale metabolic model of an organism or community that the file does not name
File 895_or_mb1_mdr_rdr_dp_mb2_lib_bz_fix.xml in the GitHub repository JorgeAEP/JorgeEspejel_MasterThesis.

The model has 2258 reactions, 1557 metabolites and 870 genes. Metabolites by compartment: cytosol 1054, periplasm 252, extracellular space 250, _c 1.
The model file names no subsystems; reactions are grouped by the subsystem or pathway that their identifiers have in BiGG, VMH, KEGG or MetaCyc, so a group may be only a fragment of its pathway.

Subsystems (reactions, genes):
- Exchange and demand reactions: 250, 0
- Transport, Inner Membrane: 166, 67
- Cofactor and Prosthetic Group Biosynthesis: 113, 89
- Transport: 111, 52
- Fatty Acid Metabolism: 103, 4
- Alternate Carbon Metabolism: 102, 77
- Glycerophospholipid metabolism: 97, 19
- Nucleotide Salvage Pathway: 93, 68
- PHAs Metabolism: 91, 3
- Transport, Outer Membrane Porin: 85, 4
- Transport, Outer Membrane: 67, 20
- Inorganic Ion Transport and Metabolism: 54, 46
- Membrane Lipid Metabolism: 47, 17
- Arginine and proline metabolism: 45, 36
- Cell Envelope Biosynthesis: 40, 37
- Murein Recycling: 28, 25
- Amino Acid Metabolism: 26, 4
- Transport, extracellular: 25, 17
- Valine, leucine, and isoleucine metabolism: 24, 20
- Purine and Pyrimidine Biosynthesis: 24, 25
- Glycolysis / Gluconeogenesis: 24, 30
- Oxidative Phosphorylation: 23, 38
- Tyrosine, Tryptophan, and Phenylalanine Metabolism: 22, 26
- Transport, ABC system: 20, 5
- Aromatic Compounds Degradation, B Ketoadipate pathway: 19, 13
- Methionine Metabolism: 19, 21
- Reactions with no subsystem: 17, 13
- Transport, solvent extrusion: 16, 9
- Threonine and Lysine Metabolism: 16, 22
- Cysteine Metabolism: 15, 29
- Murein Biosynthesis: 15, 11
- Alternate Carbon and Nitrogen source, Dipeptide Metabolism: 14, 2
- Pyruvate metabolism: 13, 9
- Alternate Carbon and Nitrogen source, Amines and Polyamines Metabolism: 13, 13
- Iron uptake and metabolism: 13, 8
- Folate Metabolism: 13, 19
- Citric Acid Cycle: 12, 13
- Glycine and Serine Metabolism: 12, 18
- Pentose phosphate pathway: 12, 11
- Nitrogen metabolism: 11, 8
- Lipids: 10, 5
- Histidine metabolism: 10, 10
- Lipopolysaccharide Biosynthesis / Recycling: 10, 1
- Alternate Carbon and Nitrogen source, D Amino acids Metabolism: 9, 2
- Butanoate metabolism: 9, 11
- Starch and sucrose metabolism: 9, 7
- Xenobiotic tolerance: 9, 4
- Valine, leucine and isoleucine degradation: 9, 12
- Carbohydrates and related molecules: 8, 4
- Amino acids and related molecules: 8, 6
- Anaplerotic Reactions: 8, 8
- Nucleotide Metabolism: 7, 4
- Alanine and Aspartate Metabolism: 7, 9
- Lysine metabolism: 7, 7
- Glutamate metabolism: 7, 7
- Heavy Metal Tolerance: 6, 6
- Fatty acid activation: 6, 1
- Metabolite Repair: 6, 1
- Glycine, serine and threonine metabolism: 5, 5
- Aromatic Compound degradation: 5, 3
- Secondary transporters: 5, 2
- Cofactor and Prosthetic Group Metabolism: 5, 9
- Tyrosine metabolism: 4, 7
- Lipid Metabolism: 4, 2
- Lysine biosynthesis: 4, 1
- Fatty Acid Degradation: 4, 3
- Selenoamino acid metabolism: 4, 3
- Nucleotides: 4, 3
- Purine metabolism: 4, 2
- Redox Metabolism: 4, 5
- Tryptophan metabolism: 4, 4
- Central Metabolism: 4, 6
- Methylglyoxal Metabolism: 4, 9
- Pyrimidine metabolism: 4, 2
- Aromatic Compounds Degradation, Gallic acid Metabolism: 4, 3
- Xylan Metabolism: 4, 2
- Alternate Carbon and Nitrogen source, Nucleotide Metabolism: 3, 2
- Other Amino Acid Metabolism: 3, 1
- Sulfur metabolism: 3, 4
- Lysine degradation: 3, 3
- Phenylalanine, tyrosine and tryptophan biosynthesis: 3, 3
- Propanoate metabolism: 3, 1
- Aromatic Compounds Degradation, Phenylacetyl CoA Catabolom: 3, 3
- Membrane bioenergetics: 3, 2
- Glyoxylate and dicarboxylate metabolism: 3, 4
- Glyoxylate Metabolism: 3, 2
- Galactose metabolism: 3, 4
- Vitamins and Cofactor Biosynthesis: 3, 1
- Inorganic polyphosphates metabolism: 3, 2
- Fatty acid synthesis: 3, 2
- Channel-type facilitator: 3, 6
- NAD Metabolism: 3, 2
- Vitamin B6 metabolism: 3, 1
- Phenylalanine metabolism: 3, 3
- TCA cycle: 2, 3
- Glycerolipid metabolism: 2, 5
- Carbohydrate Metabolism: 2, 2
- ROS Detoxification: 2, 6
- Oxidoreduction of electron transfer metabolites: 2, 2
- Energy Metabolism: 2, 1
- Folate biosynthesis: 2, 2
- Alternate Carbon, Ascorbate and Aldarate Metabolism: 2, 1
- Phosphate and sulfur: 2, 0
- Glucan Metabolism: 2, 3
- Glutathione metabolism: 2, 2
- Polyprenyl Metabolism: 2, 1
- Fructose and mannose metabolism: 2, 4
- Biomass and maintenance functions: 2, 1
- Aminosugar metabolism: 2, 1
- Cell Wall/Membrane/Envelope Metabolism: 2, 2
- 1 2 Propanediol Catabolism: 1, 0
- Pantothenate and CoA biosynthesis: 1, 1
- Alanine, aspartate and glutamate metabolism: 1, 0
- Benzoate degradation: 1, 2
- Urea cycle and metabolism of amino groups: 1, 2
- Cofactor and Prosthetic Group Biosynthesis, Thiamine Metabolism: 1, 0
- Amino acid metabolism: Valine, Leucine and Isoleucine biosynthesis: 1, 2
- Alternate Carbon, Butanediol Metabolism: 1, 1
- Coenzymes and prosthetic groups: 1, 1
- Purine metabolism (De novo): 1, 2
- Ubiquinone Biosynthesis: 1, 1
- Cofactor and Prosthetic Group Biosynthesis, Pantothenate and CoA Biosynthesis: 1, 1
- Urea cycle/amino group metabolism: 1, 0
- ATP-driven transport: 1, 1
- Cell Envelope Biosynthesis, Cellulose Metabolism: 1, 1
- Cellulose Metabolism: 1, 0
- Carbon metabolism: 1, 2
- Fatty acid biosynthesis: 1, 0
- Transport of unknown mechanism: 1, 0
- Formaldehyde Metabolism: 1, 1
- Methane metabolism: 1, 4
- PEP-dependent transporter: 1, 0
- Glycolysis: 1, 1
- Mannan Metabolism: 1, 1
- One carbon pool by folate: 1, 1
- Sulfite metabolism: 1, 0
- Fatty acid elongation: 1, 2
- Laminarine Metabolism: 1, 2
- Cofactor and Prosthetic Group Biosynthesis, Terpenoid backbone biosynthesis: 1, 0
- Cysteine and methionine metabolism: 1, 1
- Inositol phosphate metabolism: 1, 1
- Nicotinate and nicotinamide metabolism: 1, 1
- Other: 1, 0
- D-Arginine and D-ornithine metabolism: 1, 1
- Porphyrin and chlorophyll metabolism: 1, 1
- Aromatic Compounds Degradation, Homogentisate pathway: 1, 1
- Amino acid metabolism: Proline and Arginine metabolism: 1, 1
- Pyridoxine Metabolism: 1, 1
- Energy Production and Conversion: 1, 0
- Glycogen and sucrose metabolism: 1, 1
- Lipopolysaccharide biosynthesis: 1, 0

Biomass reaction Biomass reaction: 0.000223 10-Formyltetrahydrofolate [cytosol] + 0.513689 L-Alanine [cytosol] + 0.000223 S-Adenosyl-L-methionine [cytosol] + 0.295792 L-Arginine [cytosol] + 0.241055 L-Asparagine [cytosol] + 0.241055 L-Aspartate [cytosol] + 54.1248 ATP [cytosol] + 0.005205 Calcium [cytosol] + 0.005205 Chloride [cytosol] + 0.000576 Coenzyme A [cytosol] + 0.0001 Co2+ [cytosol] + 0.133508 CTP [cytosol] + 0.000709 Copper [cytosol] + 0.09158 L-Cysteine [cytosol] + 0.026166 DATP [cytosol] + 0.027017 DCTP [cytosol] + 0.027017 DGTP [cytosol] + 0.026166 DTTP [cytosol] + 0.000223 Flavin adenine dinucleotide oxidized [cytosol] + 0.006715 Fe2+ [cytosol] + 0.007808 Iron (Fe3+) [cytosol] + 0.26316 L-Glutamine [cytosol] + 0.26316 L-Glutamate [cytosol] + 0.612638 Glycine [cytosol] + 0.215096 GTP [cytosol] + 48.6015 H2O [cytosol] + 0.094738 L-Histidine [cytosol] + 0.290529 L-Isoleucine [cytosol] + 0.195193 Potassium [cytosol] + 0.019456 KDO(2)-lipid IV(A) [periplasm] + 0.450531 L-Leucine [cytosol] + 0.343161 L-Lysine [cytosol] + 0.153686 L-Methionine [cytosol] + 0.008675 Magnesium [cytosol] + 0.000223 5,10-Methylenetetrahydrofolate [cytosol] + 0.000691 Manganese [cytosol] + 0.013894 Two disacharide linked murein units, pentapeptide crosslinked tetrapeptide (A2pm->D-ala) (middle of chain) [periplasm] + 0.001831 Nicotinamide adenine dinucleotide [cytosol] + 0.000447 Nicotinamide adenine dinucleotide phosphate [cytosol] + 0.017868 Phosphatidylethanolamine (dihexadecanoyl, n-C16:0) [cytosol] + 0.045946 Phosphatidylethanolamine (dihexadecanoyl, n-C16:0) [periplasm] + 0.054154 Phosphatidylethanolamine (dihexadec-9enoyl, n-C16:1) [cytosol] + 0.02106 Phosphatidylethanolamine (dihexadec-9enoyl, n-C16:1) [periplasm] + 0.185265 L-Phenylalanine [cytosol] + 0.000223 Protoheme [cytosol] + 0.221055 L-Proline [cytosol] + 0.000223 Pyridoxal 5'-phosphate [cytosol] + 0.000223 Riboflavin [cytosol] + 0.215792 L-Serine [cytosol] + 0.000223 Siroheme [cytosol] + 0.004338 Sulfate [cytosol] + 0.000223 5,6,7,8-Tetrahydrofolate [cytosol] + 0.000223 Thiamine diphosphate [cytosol] + 0.253687 L-Threonine [cytosol] + 0.056843 L-Tryptophan [cytosol] + 0.137896 L-Tyrosine [cytosol] + 0.144104 UTP [cytosol] + 0.423162 L-Valine [cytosol] + 0.000341 Zinc [cytosol] + 0.0001 Ubiquinol-8 [cytosol] => 53.95 ADP [cytosol] + 53.95 H+ [cytosol] + 53.9457 Phosphate [cytosol] + 0.773903 Diphosphate [cytosol]